Thiamine metabolism in Prevotella melaninogenica ATCC 25845
Subsystem of AGORA 1.03 Prevotella melaninogenica ATCC 25845, a genome-scale metabolic model of Prevotella melaninogenica ATCC 25845. It holds 8 reactions and 11 genes.

1. 4-amino-5-hydroxymethyl-2-methylpyrimidine synthetase (AHMMPS)
   5-amino-1-(5-phospho-D-ribosyl)imidazole + H2O -> 4-Amino-5-hydroxymethyl-2-methylpyrimidine + glycolaldehyde + 0.5 O2 + phosphate  (cytosol)
   Genes: g.2241.peg.2070

2. hydroxymethylpyrimidine kinase (ATP) (HMPK1), EC 2.7.1.49
   4-Amino-5-hydroxymethyl-2-methylpyrimidine + ATP -> 4-Amino-2-methyl-5-phosphomethylpyrimidine + ADP + H+  (cytosol)
   Genes: 553174.3.peg.1028 or 553174.3.peg.329

3. phosphomethylpyrimidine kinase (PMPK), EC 2.7.4.7
   4-Amino-2-methyl-5-phosphomethylpyrimidine + ATP -> 2-Methyl-4-amino-5-hydroxymethylpyrimidine diphosphate + ADP  (cytosol)
   Genes: 553174.3.peg.1028 or 553174.3.peg.329

4. thiamine-phosphate diphosphorylase (TMPPP), EC 2.5.1.3
   2-Methyl-4-amino-5-hydroxymethylpyrimidine diphosphate + 4-Methyl-5-(2-phosphoethyl)-thiazole + H+ -> Diphosphate + Thiamin monophosphate  (cytosol)
   Genes: 553174.3.peg.325 or 553174.3.peg.328 or 553174.3.peg.674

5. thiamine-phosphate kinase (TMPK), EC 2.7.4.16
   ATP + Thiamin monophosphate -> ADP + Thiamine diphosphate  (cytosol)
   Genes: g.2241.peg.2008

6. 4-amino-2-methyl-5-phosphomethylpyrimidine synthetase (AMPMS2)
   5-amino-1-(5-phospho-D-ribosyl)imidazole + H2O + NAD+ -> 4-Amino-2-methyl-5-phosphomethylpyrimidine + 2 Formate + 3 H+ + NADH  (cytosol)
   Genes: 553174.3.peg.327

7. Thiamin Pyrophosphokinase (Ec 2.7.6.2) (TMDPK)
   ATP + Thiamin -> AMP + H+ + Thiamine diphosphate  (cytosol)
   Genes: g.2241.peg.760

8. thiaminase (TMN), EC 3.5.99.2
   H2O + Thiamin -> 4-Amino-5-hydroxymethyl-2-methylpyrimidine + 4-Methyl-5-(2-hydroxyethyl)-thiazole + H+  (cytosol)
   Genes: g.2241.peg.1100 or g.2241.peg.1921

Genes: g.2241.peg.2070, 553174.3.peg.327, 553174.3.peg.1028, 553174.3.peg.329, g.2241.peg.760, g.2241.peg.1100, g.2241.peg.1921, g.2241.peg.2008, 553174.3.peg.325, 553174.3.peg.328, 553174.3.peg.674